One subsystem of AGORA2 Escherichia coli KTE161, a genome-scale metabolic model of Escherichia coli KTE161, version 2.01: 27 reactions and 17 genes.

reaction | equation | compartment | EC | gene rule | PMID
oxidoreductase | 2-Octaprenyl-3-methyl-6-methoxy-1,4-benzoquinone + NADPH + O2 -> H2O + NADP+ + 2-Octaprenyl-3-methyl-5-hydroxy-6-methoxy-1,4-benzoquinone | cytosol | 1.14.13.- | 1182733.3.2898_16.peg | -
3-demethylubiquinone-9 3-o-methyltransferase | S-Adenosyl-L-methionine + 2-Octaprenyl-3-methyl-5-hydroxy-6-methoxy-1,4-benzoquinone <-> S-Adenosyl-L-homocysteine + Ubiquinone-8 | cytosol | 2.1.1.64 | 1182733.3.4601_11.peg or 1182733.3.4601_11.peg | -
S-adenosylmethione,2-demthylmenaquinone methyltransferase (menaquinone 7) | S-Adenosyl-L-homocysteine + Menaquinol 7 + NADP+ -> 2-Demethylmenaquinone 7 + S-Adenosyl-L-methionine + NADPH | cytosol | - | - | -
1,4-dihydroxy-2-naphthoate polyprenyltransferase | 2-Demethylmenaquinone 7 + CO2 + NADH + Diphosphate -> 1,4-Dihydroxy-2-naphthoate + all-trans-Heptaprenyl diphosphate + NAD+ | cytosol | 2.5.1.74 | - | -
1,4-dihydroxy-2-naphthoate octaprenyltransferase | 1,4-Dihydroxy-2-naphthoate + all-trans-Octaprenyl diphosphate -> 2-Demethylmenaquinone 8 + CO2 + H+ + Diphosphate | cytosol | - | 1182733.3.1517.peg | -
S-adenosylmethione:2-demthylmenaquinone methyltransferase (menaquinone 8) | 2-Demethylmenaquinone 8 + S-Adenosyl-L-methionine <-> S-Adenosyl-L-homocysteine + H+ + Menaquinone 8 | cytosol | - | 1182733.3.1416.peg | -
1,4-dihydroxy-2-naphthoate octaprenyltransferase | 1,4-Dihydroxy-2-naphthoate + H+ + all-trans-Octaprenyl diphosphate -> 2-Demethylmenaquinol 8 + CO2 + Diphosphate | cytosol | 2.5.1.74 | - | -
S-adenosylmethione:2-demthylmenaquinole methyltransferase (menaquinone 8) | 2-Demethylmenaquinol 8 + S-Adenosyl-L-methionine -> S-Adenosyl-L-homocysteine + H+ + Menaquinol 8 | cytosol | 2.1.1.163 | - | -
3-Dimethylubiquinonol 3-methyltransferase | 2-Octaprenyl-3-methyl-5-hydroxy-6-methoxy-1,4-benzoquinol + S-Adenosyl-L-methionine -> S-Adenosyl-L-homocysteine + H+ + Ubiquinol-8 | cytosol | 2.1.1.64 | - | -
2-octaprenyl-6-hydroxyphenol methylase | 2-Octaprenyl-6-hydroxyphenol + S-Adenosyl-L-methionine -> 2-Octaprenyl-6-methoxyphenol + S-Adenosyl-L-homocysteine + H+ | cytosol | 2.1.1.222, 2.1.1.64 | 1182733.3.4601_11.peg or 1182733.3.4601_11.peg | -
2-octaprenyl-6-methoxyphenol hydroxylase | 2-Octaprenyl-6-methoxyphenol + O2 -> 2-Octaprenyl-6-methoxy-1,4-benzoquinone + H2O | cytosol | 1.14.13.- | 1182733.3.336.peg | -
2-octaprenyl-6-methoxyphenol hydroxylase (anaerobic) | 2-Octaprenyl-6-methoxyphenol + 2 ATP + 3 H2O + NAD+ -> 2-Octaprenyl-6-methoxy-1,4-benzoquinol + 2 ADP + 3 H+ + NADH + 2 phosphate | cytosol | 1.14.13.- | - | -
2-Octaprenyl-6-methoxy-benzoquinol methylase | 2-Octaprenyl-6-methoxy-1,4-benzoquinol + S-Adenosyl-L-methionine -> 2-Octaprenyl-3-methyl-6-methoxy- 1,4-benzoquinol + S-Adenosyl-L-homocysteine + H+ | cytosol | 2.1.1.201 | - | -
2-Octaprenyl-3-methyl-6-methoxy-1,4-benzoquinol hydroxylase (anaerobic) | 2-Octaprenyl-3-methyl-6-methoxy- 1,4-benzoquinol + 2 ATP + 3 H2O + NAD+ -> 2-Octaprenyl-3-methyl-5-hydroxy-6-methoxy-1,4-benzoquinol + 2 ADP + 3 H+ + NADH + 2 phosphate | cytosol | 1.14.13.- | - | -
Chorismate pyruvate lyase | chorismate -> 4-hydroxybenzoate + Pyruvate | cytosol | 4.1.3.40 | 1182733.3.1627_1.peg | -
Hydroxybenzoate octaprenyltransferase | 4-hydroxybenzoate + all-trans-Octaprenyl diphosphate -> 3-Octaprenyl-4-hydroxybenzoate + Diphosphate | cytosol | 2.5.1.39 | 1182733.3.1628_4.peg | -
Octaprenyl-hydroxybenzoate decarboxylase | 3-Octaprenyl-4-hydroxybenzoate + H+ -> 2-Octaprenylphenol + CO2 | cytosol | 4.1.1.- | 1182733.3.1424_6.peg | -
2-Octaprenylphenol hydroxylase (anaerobic) | 2-Octaprenylphenol + 2 ATP + 3 H2O + NAD+ -> 2-Octaprenyl-6-hydroxyphenol + 2 ADP + 3 H+ + NADH + 2 phosphate | cytosol | - | - | -
2 succinyl 6 hydroxy 2 4 cyclohexadiene 1 carboxylate synthase | 2-Oxoglutarate + H+ + Isochorismate <-> 2-Succinyl-6-hydroxy-2,4-cyclohexadiene-1-carboxylate + CO2 + Pyruvate | cytosol | 4.2.99.20, 2.2.1.9 | - | -
O-succinylbenzoate-CoA synthase | 2-Succinyl-6-hydroxy-2,4-cyclohexadiene-1-carboxylate -> H2O + o-Succinylbenzoate | cytosol | 4.2.1.- | 1182733.3.4634.peg | -
o-succinylbenzoate-CoA ligase | ATP + CoA + o-Succinylbenzoate -> AMP + Diphosphate + O-Succinylbenzoyl-CoA | cytosol | 6.2.1.26 | 1182733.3.4633.peg | -
1,4-dihydroxy-2-naphthoyl-CoA synthase | H+ + O-Succinylbenzoyl-CoA -> 1,4-Dihydroxy-2-naphthoyl-CoA + H2O | cytosol | - | A31G_RS01525 | -
1,4-dihydroxy-2-naphthoyl-CoA hydrolase | 1,4-Dihydroxy-2-naphthoyl-CoA + H2O -> CoA + 1,4-Dihydroxy-2-naphthoate + H+ | cytosol | - | 1182733.3.3991.peg | -
naphthoate synthase | O-Succinylbenzoyl-CoA -> CoA + 1,4-Dihydroxy-2-naphthoate | cytosol | 4.1.3.36 | 1182733.3.4635.peg | -
isochorismate synthase | chorismate <-> Isochorismate | cytosol | 5.4.99.6 | 1182733.3.2823.peg or 1182733.3.4638.peg | -
2-succinyl-5-enolpyruvyl-6-hydroxy-3-cyclohexene-1-carboxylic-acid synthase | 2-Oxoglutarate + H+ + Isochorismate -> 2-Succinyl-5-enolpyruvyl-6-hydroxy-3-cyclohexene-1-carboxylate + CO2 | cytosol | 2.2.1.9 | 1182733.3.4637.peg | -
2-succinyl-6-hydroxy-2,4-cyclohexadiene-1-carboxylate synthase | 2-Succinyl-5-enolpyruvyl-6-hydroxy-3-cyclohexene-1-carboxylate -> 2-Succinyl-6-hydroxy-2,4-cyclohexadiene-1-carboxylate + Pyruvate | cytosol | 4.2.99.20 | 1182733.3.4636.peg | -

Genes: 1182733.3.2898_16.peg, 1182733.3.336.peg, 1182733.3.1416.peg, 1182733.3.1627_1.peg, 1182733.3.1517.peg, A31G_RS01525, 1182733.3.4601_11.peg, 1182733.3.1628_4.peg, 1182733.3.2823.peg, 1182733.3.4638.peg, 1182733.3.3991.peg, 1182733.3.4635.peg, 1182733.3.1424_6.peg, 1182733.3.4637.peg, 1182733.3.4636.peg, 1182733.3.4633.peg, 1182733.3.4634.peg

Subsystem: Ubiquinone and other terpenoid-quinone biosynthesis